Croceibacter_0 (cgj-tang/MAMBO_MCMC_run): genome-scale metabolic model of an organism or community that the file does not name
File Croceibacter_0.xml in the GitHub repository cgj-tang/MAMBO_MCMC_run.

The model has 972 reactions, 931 metabolites and 541 genes. Metabolites by compartment: cytosol_0 854, extracellular_0 77.
The model file names no subsystems; reactions are grouped by the subsystem or pathway that their identifiers have in BiGG, VMH, KEGG or MetaCyc, so a group may be only a fragment of its pathway.

Subsystems (reactions, genes):
- Reactions with no subsystem: 275, 177
- Transport: 83, 38
- Exchange and demand reactions: 78, 0
- Purine metabolism: 47, 29
- Pyrimidine metabolism: 46, 37
- Fatty acid biosynthesis: 38, 20
- Porphyrin and chlorophyll metabolism: 23, 11
- Valine, leucine and isoleucine degradation: 21, 19
- Lipopolysaccharide biosynthesis: 18, 9
- Fatty acid elongation: 18, 7
- Glycine, serine and threonine metabolism: 17, 22
- Phenylalanine, tyrosine and tryptophan biosynthesis: 16, 15
- Folate biosynthesis: 16, 13
- Glycolysis / Gluconeogenesis: 15, 16
- Histidine metabolism: 14, 13
- Ubiquinone and other terpenoid-quinone biosynthesis: 14, 6
- Arginine and proline metabolism: 13, 10
- Amino sugar and nucleotide sugar metabolism: 12, 10
- Citrate cycle (TCA cycle): 12, 11
- Alanine, aspartate and glutamate metabolism: 11, 16
- Pentose phosphate pathway: 9, 8
- Nicotinate and nicotinamide metabolism: 9, 9
- Vitamin B6 metabolism: 9, 8
- Cysteine and methionine metabolism: 8, 10
- Pantothenate and CoA biosynthesis: 8, 6
- Lysine biosynthesis: 7, 7
- Terpenoid backbone biosynthesis: 7, 6
- Riboflavin metabolism: 7, 4
- Thiamine metabolism: 6, 5
- One carbon pool by folate: 6, 3
- Tryptophan metabolism: 5, 4
- Peptidoglycan biosynthesis: 5, 3
- Nitrogen metabolism: 5, 3
- Streptomycin biosynthesis: 4, 8
- Fructose and mannose metabolism: 4, 4
- Glycerophospholipid metabolism: 4, 2
- Pyruvate metabolism: 4, 4
- Glyoxylate and dicarboxylate metabolism: 4, 5
- Biotin metabolism: 4, 4
- Lysine degradation: 3, 3
- Phenylalanine metabolism: 3, 4
- Carotenoid biosynthesis: 3, 1
- D-Glutamine and D-glutamate metabolism: 3, 3
- Methane metabolism: 3, 3
- Propanoate metabolism: 3, 1
- Fatty Acid Degradation: 3, 7
- Starch and sucrose metabolism: 3, 2
- Synthesis and degradation of ketone bodies: 2, 3
- Valine, leucine and isoleucine biosynthesis: 2, 1
- superpathway of chorismate metabolism: 2, 3
- D-Alanine metabolism: 2, 2
- beta-Alanine metabolism: 2, 2
- Glutathione metabolism: 2, 4
- Carbon fixation in photosynthetic organisms: 2, 2
- Galactose metabolism: 2, 2
- long-chain fatty acid activation: 2, 1
- aerobic respiration I (cytochrome c): 2, 3
- Pentose and glucuronate interconversions: 2, 2
- Lipid A-core biosynthesis (E. coli K-12): 2, 0
- superoxide radicals degradation: 1, 2
- Aminobenzoate degradation: 1, 1
- Tyrosine metabolism: 1, 1
- Glycerolipid metabolism: 1, 1
- Butanoate metabolism: 1, 1
- ophiobolin F biosynthesis: 1, 1
- Biosynthesis of siderophore group nonribosomal peptides: 1, 1
- superpathway of (Kdo)2-lipid A biosynthesis: 1, 1
- Sulfur metabolism: 1, 1
- ATP biosynthesis: 1, 9
- sedoheptulose bisphosphate bypass: 1, 1
- Cyanoamino acid metabolism: 1, 1
- L-lysine biosynthesis I: 1, 1
- superpathway of histidine, purine, and pyrimidine biosynthesis: 1, 1
- Benzoate degradation: 1, 1
- 1,3-propanediol biosynthesis (engineered): 1, 1
- rubber biosynthesis: 1, 1
- Carbon fixation pathways in prokaryotes: 1, 2
- (aminomethyl)phosphonate degradation: 1, 2
- aminopropanol phosphate biosynthesis II: 1, 0
- Tropane, piperidine and pyridine alkaloid biosynthesis: 1, 0
- superpathway of phospholipid biosynthesis I (bacteria): 1, 0

Biomass reaction GramNegativeBiomass auto biomass: 35.5403 H2O + 40.1102 ATP + 0.00309647 NAD + 0.00309647 NADP + 0.00309647 CoA + 0.00309647 FAD + 0.00309647 Pyridoxal phosphate + 0.00309647 S-Adenosyl-L-methionine + 0.219088 L-Glutamate + 0.00309647 Heme + 0.00309647 Mn2+ + 0.50987 Glycine + 0.00309647 Zn2+ + 0.427934 L-Alanine + 0.135407 GTP + 0.285438 L-Lysine + 0.200831 L-Aspartate + 0.00309647 GSH + 0.00309647 Sulfate + 0.246697 L-Arginine + 0.0841036 CTP + 0.219088 L-Glutamine + 0.179456 L-Serine + 0.00309647 TPP + 0.00309647 Cu2+ + 0.127801 L-Methionine + 0.0908319 UTP + 0.00309647 Ca2+ + 0.0472019 L-Tryptophan + 0.154519 L-Phenylalanine + 0.120677 L-Tyrosine + 0.0761465 L-Cysteine + 0.00309647 Tetrahydrofolate + 0.00309647 Cl- + 0.375389 L-Leucine + 0.021178 dATP + 0.00309647 Putrescine + 0.0792636 L-Histidine + 0.184355 L-Proline + 0.200831 L-Asparagine + 0.00309647 Co2+ + 0.352233 L-Valine + 0.211073 L-Threonine + 0.00309647 Calomide + 0.00309647 10-Formyltetrahydrofolate + 0.00309647 K+ + 0.00309647 Riboflavin + 0.0108687 dGTP + 0.00309647 Mg + 0.00309647 Spermidine + 0.241799 L-Isoleucine + 0.00309647 5-Methyltetrahydrofolate + 0.0108687 dCTP + 0.021178 TTP + 0.00309647 Siroheme + 0.0250106 Bactoprenyl diphosphate + 0.00309647 Fe2+ + 0.00309647 fe3 + 0.00309647 ACP + 0.00309647 2-Demethylmenaquinone 8 + 0.0250106 core oligosaccharide lipid A + 0.00309647 Menaquinone 8 + 0.010648 phosphatidylethanolamine dioctadecanoyl + 0.010648 Phosphatidylglycerol dioctadecanoyl + 0.00309647 Ubiquinone-8 + 0.0250106 Peptidoglycan polymer (n subunits) + 0.010648 Diisoheptadecanoylphosphatidylethanolamine + 0.010648 Dianteisoheptadecanoylphosphatidylethanolamine + 0.010648 Diisoheptadecanoylphosphatidylglycerol + 0.010648 Dianteisoheptadecanoylphosphatidylglycerol + 0.010648 Stearoylcardiolipin (B. subtilis) + 0.010648 Isoheptadecanoylcardiolipin (B. subtilis) + 0.010648 Anteisoheptadecanoylcardiolipin (B. subtilis) + Protein biosynthesis + DNA replication + RNA transcription => 40 ADP + 39.9969 Phosphate + 0.484611 PPi + 40 H+ + 0.00309647 Dimethylbenzimidazole + 0.00309647 Cobinamide + Biomass + 0.00309647 apo-ACP + 0.0250106 Peptidoglycan polymer (n-1 subunits)